NAW_salarecon (opencobra/COBRA.tutorials): Valine, leucine, and isoleucine metabolism
Organism: an organism or community that the file does not name
25 reactions and 60 genes.
The model file names no subsystems; reactions are grouped by the subsystem or pathway that their identifiers have in BiGG, VMH, KEGG or MetaCyc, so a group may be only a fragment of its pathway.

1. Leucine transaminase, EC 2.6.1.42, 2.6.1.6, 2.6.1.67
   2-Oxoglutarate + L-Leucine <=> L-Glutamate + 4-Methyl-2-oxopentanoate  (cytosol)
   Genes: G_100195810 or G_106576140 or G_106601552 or G_106609182
   Rhea 18321, 18322; KEGG R01090; MetaNetX MNXR31792, MNXR96229

2. Valine transaminase, EC 2.6.1.42, 2.6.1.6
   2-Oxoglutarate + L-Valine <=> L-Glutamate + 3-Methyl-2-oxobutanoate  (cytosol)
   Genes: G_100195810 or G_106576140 or G_106601552 or G_106609182
   Rhea 24813, 24814; KEGG R01214; MetaNetX MNXR32586, MNXR96230

3. Isoleucine transaminase, EC 2.6.1.42
   2-Oxoglutarate + L-Isoleucine <=> L-Glutamate + (S)-3-Methyl-2-oxopentanoate  (cytosol)
   Genes: G_100195810 or G_106576140 or G_106601552 or G_106609182
   Rhea 24801, 24802; KEGG R02199; MetaNetX MNXR31743, MNXR96228

4. 2-methylacyl-coa dehydrogenase, trans-2-Methylbut-2-enoyl-CoA forming, EC 1.3.99.3
   FAD + 2-Methylbutanoyl-CoA => FADH2 + Trans-2-Methylbut-2-enoyl-CoA  (mitochondrion)
   Genes: G_106563087 or G_106568363 or G_106575476 or G_106577431
   Rhea 43780, 43781; MetaNetX MNXR81481, MNXR95306

5. Enoyl-coa hydratase, 3-Hydroxy-2-methylbutyryl-CoA forming, EC 4.2.1.17
   H2O + Trans-2-Methylbut-2-enoyl-CoA <=> (S)-3-Hydroxy-2-methylbutyryl-CoA  (mitochondrion)
   Genes: G_100194570 or G_100195275 or G_106603767 or G_106611334
   Rhea 31119, 31120; KEGG R04204; MetaNetX MNXR1873, MNXR97894

6. (2S,3S)-3-hydroxy-2-methylbutanoyl-CoA:NAD+ oxidoreductase, EC 1.1.1.178, 1.1.1.35
   NAD+ + (S)-3-Hydroxy-2-methylbutyryl-CoA => H+ + NADH + 2-Methyl-3-acetoacetyl-CoA  (mitochondrion)
   Genes: G_100195275 or G_100196585 or G_106610339
   Rhea 13281, 13282; KEGG R04203; MetaNetX MNXR100550, MNXR2909

7. Acetyl-CoA C-acyltransferase, EC 2.3.1.16, 2.3.1.9
   2-Methyl-3-acetoacetyl-CoA + CoA => Acetyl-CoA + Propanoyl-CoA  (mitochondrion)
   Genes: G_100194920 or G_106579756 or G_106579772 or G_106580430 or G_106585052 or G_106603558 or G_106608385
   Rhea 30719, 30720; KEGG R00927; MetaNetX MNXR342, MNXR95195

8. Propionyl-CoA carboxylase, mitochondrial, EC 6.4.1.3
   Propanoyl-CoA + ATP + Bicarbonate => H+ + ADP + Phosphate + (S)-Methylmalonyl-CoA  (mitochondrion)
   Genes: G_106574468 or G_106575421 or G_106575684 or G_106593318 or G_106594657 or G_106596366 or G_106597448 or G_106597658 or G_106597674 or G_106597768
   Rhea 23720, 23721; KEGG R01859; MetaNetX MNXR103100, MNXR83988

9. Methylmalonyl-CoA epimerase/racemase, EC 5.1.99.1
   (R)-Methylmalonyl-CoA <=> (S)-Methylmalonyl-CoA  (mitochondrion)
   Genes: G_106562156 or G_106587249
   Rhea 20553, 20554; KEGG R02765; MetaNetX MNXR101657, MNXR83385

10. Dihydrolipoyllysine-residue (2-methylpropanoyl)transferase, Isobutyryl-CoA forming, EC 2.3.1.168
   CoA + S-(2-Methylpropanoyl)-dihydrolipoamide <=> Dihydrolipoamide + Isobutyryl-CoA  (mitochondrion)
   Genes: G_106573943 or G_106613594
   MetaNetX MNXR66015, MNXR97451

11. 2-methylacyl-coa dehydrogenase, 2-Methylprop-2-enoyl-CoA forming, EC 1.3.99.3
   FAD + Isobutyryl-CoA <=> FADH2 + 2-Methylprop-2-enoyl-CoA  (mitochondrion)
   Genes: G_106563087 or G_106568363
   Rhea 31099, 31100; MetaNetX MNXR81485, MNXR95319

12. Enoyl-coa hydratase, 3-Hydroxyisobutyryl-CoA forming, EC 4.2.1.17
   H2O + 2-Methylprop-2-enoyl-CoA <=> (S)-3-Hydroxyisobutyryl-CoA  (mitochondrion)
   Genes: G_100194570 or G_100195275 or G_106603767 or G_106611334
   Rhea 31175, 31176; KEGG R04224; MetaNetX MNXR138263, MNXR32870

13. 3-hydroxyisobutyryl-CoA hydrolase, mitochondrial, EC 3.1.2.4
   H2O + (S)-3-Hydroxyisobutyryl-CoA => H+ + CoA + 3-Hydroxy-2-methylpropanoate  (mitochondrion)
   Genes: G_106586135
   MetaNetX MNXR137943, MNXR32754

14. 3-hydroxyisobutyrate dehydrogenase, mitochondrial, EC 1.1.1.31
   NAD+ + 3-Hydroxy-2-methylpropanoate <=> H+ + NADH + 2-Methyl-3-oxopropanoate  (mitochondrion)
   Genes: G_106570522 or G_106574493 or G_106596865 or G_106596912
   Rhea 17681, 17682; KEGG R02047; MetaNetX MNXR100634, MNXR2961

15. Malonate-semialdehyde dehydrogenase (acetylating), mitochondrial, EC 1.2.1.18
   NAD+ + CoA + 2-Methyl-3-oxopropanoate => H+ + NADH + (R)-Methylmalonyl-CoA  (mitochondrion)
   Genes: G_100217349 or G_106571571 or G_106592678
   MetaNetX MNXR101668, MNXR69475

16. Methylmalonyl-CoA mutase, EC 5.4.99.2
   (R)-Methylmalonyl-CoA <=> Succinyl-CoA  (mitochondrion)
   Genes: G_106571767
   Rhea 22888, 22889; KEGG R00833; MetaNetX MNXR101661, MNXR3604

17. 3-oxoacid CoA-transferase, EC 2.8.3.5
   Acetoacetate + Succinyl-CoA <=> Acetoacetyl-CoA + Succinate  (mitochondrion)
   Genes: G_106563327 or G_106580620 or G_106585202
   Rhea 25480, 25481; KEGG R00410; MetaNetX MNXR102148, MNXR3946

18. L-threonine deaminase, EC 4.3.1.19
   L-Threonine => Ammonium + 2-Oxobutanoate  (cytosol)
   Genes: G_106576769 or G_106580394 or G_106585298 or G_106601062 or G_106605075 or G_106611220
   Rhea 22108, 22109; KEGG R00996; MetaNetX MNXR104714, MNXR5058

19. Leucine transaminase  mitochondrial, EC 2.6.1.42, 2.6.1.6, 2.6.1.67
   2-Oxoglutarate + L-Leucine <=> L-Glutamate + 4-Methyl-2-oxopentanoate  (mitochondrion)
   Genes: G_100195810 or G_106576140 or G_106601552 or G_106609182
   Rhea 18321, 18322; KEGG R01090; MetaNetX MNXR31792, MNXR96229

20. 2-oxoisovalerate dehydrogenase (acylating; 4-methyl-2-oxopentaoate), mitochondrial, EC 1.2.1.25
   NAD+ + CoA + 4-Methyl-2-oxopentanoate => NADH + CO2 + Isovaleryl-CoA  (mitochondrion)
   Rhea 25177, 25178; KEGG R01651; MetaNetX MNXR102172, MNXR3955

21. Isovaleryl-coa dehydrogenase, EC 1.3.8.4, 1.3.8.7, 1.3.99.10
   FAD + Isovaleryl-CoA => FADH2 + 3-Methylbut-2-enoyl-CoA  (mitochondrion)
   Genes: G_100194550 or G_106608228
   Rhea 12276, 12277; KEGG R04095; MetaNetX MNXR81484, MNXR95318

22. Methylcrotonoyl-CoA carboxylase, mitochondrial, EC 6.4.1.4
   ATP + Bicarbonate + 3-Methylbut-2-enoyl-CoA => H+ + ADP + 3-Methylglutaconyl-CoA + Phosphate  (mitochondrion)
   Genes: G_106570954 or G_106584300 or G_106613885 or G_106613934
   Rhea 13589, 13590; KEGG R04138; MetaNetX MNXR101411, MNXR3438

23. Methylglutaconyl-coa hydratase, EC 4.2.1.18
   H2O + 3-Methylglutaconyl-CoA <=> Hydroxymethylglutaryl CoA  (mitochondrion)
   Genes: G_106571906
   Rhea 21536, 21537; KEGG R02085; MetaNetX MNXR101513, MNXR3519

24. Valine transaminase  mitochondiral, EC 2.6.1.42, 2.6.1.6
   2-Oxoglutarate + L-Valine <=> L-Glutamate + 3-Methyl-2-oxobutanoate  (mitochondrion)
   Genes: G_100195810 or G_106576140 or G_106601552 or G_106609182
   Rhea 24813, 24814; KEGG R01214; MetaNetX MNXR32586, MNXR96230

25. 2-oxoisovalerate dehydrogenase (acylating; 3-methyl-2-oxobutanoate), mitochondrial, EC 1.2.1.25
   NAD+ + CoA + 3-Methyl-2-oxobutanoate => NADH + CO2 + Isobutyryl-CoA  (mitochondrion)
   Rhea 13997, 13998; KEGG R01210; MetaNetX MNXR102173, MNXR3956